One subsystem of AGORA2 Enterococcus faecalis TX0309B, a genome-scale metabolic model of Enterococcus faecalis TX0309B, version 2.01: 7 reactions and 14 genes.

- Farnesyl diphosphate <=> alpha-Farnesene + Diphosphate in the cytosol. (2E,6E)-farnesyl-diphosphate diphosphate-lyase(alpha-farnesene-forming), encoded by HMPREF9507_RS06420 or WP_002357582.1.
- 2 H+ + Hydroxymethylglutaryl-CoA + 2 NADH => CoA + (R)-mevalonate + 2 NAD+ in the cytosol. Hydroxymethylglutaryl CoA reductase (ir) (EC 1.1.1.88), encoded by HMPREF9507_RS0103380. MetaNetX MNXR14942.
- ATP + (R)-mevalonate => (R)-5-phosphonatomevalonate(3-) + ADP + H+ in the cytosol. Mevalonate Kinase (ATP) Cytosol, encoded by (WP_002379181.1 or HMPREF9507_RS14750) or (WP_002390906.1 or HMPREF9507_RS17255). MetaNetX MNXR3507.
- (R)-5-phosphonatomevalonate(3-) + ATP => (R)-5-Diphosphomevalonate + ADP in the cytosol. Phosphomevalonate Kinase, Cytosol, encoded by HMPREF9507_RS14760 or WP_002355777.1. MetaNetX MNXR69766.
- (R)-5-Diphosphomevalonate + ATP => ADP + CO2 + Isopentenyl diphosphate + phosphate in the cytosol. Diphosphomevalonate Decarboxylase, Cytosol, encoded by WP_011109469.1 or HMPREF9507_RS14755. MetaNetX MNXR68753.
- Isopentenyl diphosphate <=> Dimethylallyl diphosphate in the cytosol. Isopentenyl-Diphosphate D-Isomerase (EC 5.3.3.2), encoded by HMPREF9507_RS14765. Rhea 23287; KEGG R01123; MetaNetX MNXR100796.
- CoA + H+ + Hydroxymethylglutaryl-CoA <=> Acetoacetyl-CoA + Acetyl-CoA + H2O in the cytosol. Hydroxymethylglutaryl CoA synthase (EC 2.3.3.10), encoded by WP_002361740.1 or HMPREF9507_RS07400. MetaNetX MNXR100660.

Subsystem: Squalene and cholesterol synthesis